Sulfur cycle - Kytococcus sedentarius
KEGG pathway kse01320
Organism: Kytococcus sedentarius (Prokaryotes > Bacteria > Actinomycetota > Kytococcus)
Derived from the reference map by orthology, which does not show that the pathway is active here.
Only part of this genome's gene assignments is listed here.
Class: Pathway map

Sulfur is one of the six most common chemical elements CHNOPS that constitute living organisms. This map shows a biogeochemical cycle of sulfur compounds and how different microorganisms are responsible for chemical transformations under different environments including atmospheric, hydrospheric and lithospheric environments. Details of chemical reactions and responsible enzymes are shown in map00920 for Sulfur metabolism. Here chemical transformations are represented by KEGG modules, including sulfur reduction from elemental sulfur to hydrogen sulfide by sulfur-reducing bacteria and archaea, sulfide oxidation from hydrogen sulfide to elemental sulfur by sulfur-oxidizing phototrophs, sulfur oxidataion from thiosulfate to sulfate by sulfur-oxidizing chemotrophs, dissimilatory sulfate reduction by sulfate-reducing bacteria and archaea, and assimilatory sulfate reduction by both prokaryotes and eukaryotes excluding animals.

Reactions:
  Sulfate => Adenylyl sulfate. ATP + Sulfate <=> Diphosphate + Adenylyl sulfate (R00529, EC 2.7.7.4). Catalysed by sulfate adenylyltransferase subunit 1: Ksed_18760; sulfate adenylyltransferase subunit 2: Ksed_18770; sulfate adenylyltransferase: Ksed_18790.
  Hydrogen sulfide => L-Cysteine. O-Acetyl-L-serine + Hydrogen sulfide <=> L-Cysteine + Acetate (R00897, EC 2.5.1.47). Catalysed by cysteine synthase: Ksed_26180.

Modules complete in this genome:
  Cysteine biosynthesis, serine => cysteine (M00021)
